Alanine, aspartate and glutamate metabolism - Campylobacter fetus subsp. fetus 04/554
KEGG pathway cft00250
Organism: Campylobacter fetus subsp. fetus 04/554 (Prokaryotes > Bacteria > Campylobacterota > Campylobacter)
Genes are placed on KEGG's reference pathway by orthology. The organism may not use every step.
Class: Metabolism > Amino acid metabolism

Reactions:
Succinate semialdehyde => Succinate. Succinate semialdehyde + NAD+ + H2O <=> Succinate + NADH + H+ (R00713, EC 1.2.1.16). Catalysed by succinate-semialdehyde dehydrogenase / glutarate-semialdehyde dehydrogenase: gabD (CFF04554_0918).
Succinate semialdehyde => Succinate. Succinate semialdehyde + NADP+ + H2O <=> Succinate + NADPH + H+ (R00714, EC 1.2.1.16, 1.2.1.79). Catalysed by succinate-semialdehyde dehydrogenase / glutarate-semialdehyde dehydrogenase: gabD.
L-Glutamate <=> Ammonia + 2-Oxoglutarate. L-Glutamate + NADP+ + H2O <=> 2-Oxoglutarate + Ammonia + NADPH + H+ (R00248, EC 1.4.1.13, 1.4.1.4). Catalysed by glutamate dehydrogenase (NADP+): gdhA (CFF04554_1566); glutamate synthase (NADPH) large chain: gltB (CFF04554_1499); glutamate synthase (NADPH) small chain: gltD (CFF04554_1498).
L-Glutamine + 2-Oxoglutarate => L-Glutamate. 2 L-Glutamate + NADP+ <=> L-Glutamine + 2-Oxoglutarate + NADPH + H+ (R00114, EC 1.4.1.13). Catalysed by glutamate synthase (NADPH) large chain: gltB; glutamate synthase (NADPH) small chain: gltD.
L-Glutamate => L-Glutamine. ATP + L-Glutamate + Ammonia <=> ADP + Orthophosphate + L-Glutamine (R00253, EC 6.3.1.2). Catalysed by glutamine synthetase: glnA (CFF04554_1042).
L-Glutamine => Ammonia + L-Glutamate. L-Glutamine + H2O <=> L-Glutamate + Ammonia (R00256, EC 3.5.1.2, 6.3.5.5). Catalysed by carbamoyl-phosphate synthase large subunit: carB (CFF04554_0317); carbamoyl-phosphate synthase small subunit: carA (CFF04554_0373); phosphoribosylformylglycinamidine synthase subunit PurQ / glutaminase: purQ (CFF04554_0948).
L-Glutamine => Carbamoyl phosphate. 2 ATP + L-Glutamine + HCO3- + H2O <=> 2 ADP + Orthophosphate + L-Glutamate + Carbamoyl phosphate (R00575, EC 6.3.5.5). Catalysed by carbamoyl-phosphate synthase large subunit: carB; carbamoyl-phosphate synthase small subunit: carA.
L-Glutamine => D-Glucosamine 6-phosphate. L-Glutamine + D-Fructose 6-phosphate <=> L-Glutamate + D-Glucosamine 6-phosphate (R00768, EC 2.6.1.16). Catalysed by glutamine---fructose-6-phosphate transaminase (isomerizing): glmS (CFF04554_0580).
L-Glutamine => 5-Phosphoribosylamine. 5-Phosphoribosylamine + Diphosphate + L-Glutamate <=> L-Glutamine + 5-Phospho-alpha-D-ribose 1-diphosphate + H2O (R01072, EC 2.4.2.14). Catalysed by amidophosphoribosyltransferase: purF (CFF04554_0297).
(S)-1-Pyrroline-5-carboxylate <=> L-Glutamate. (S)-1-Pyrroline-5-carboxylate + NAD+ + 2 H2O <=> L-Glutamate + NADH + H+ (R00707, EC 1.2.1.88). Catalysed by RHH-type transcriptional regulator, proline utilization regulon repressor / proline dehydrogenase / delta 1-pyrroline-5-carboxylate dehydrogenase: putA (CFF04554_1269).
(S)-1-Pyrroline-5-carboxylate <=> L-Glutamate. (S)-1-Pyrroline-5-carboxylate + NADP+ + 2 H2O <=> L-Glutamate + NADPH + H+ (R00708, EC 1.2.1.88). Catalysed by RHH-type transcriptional regulator, proline utilization regulon repressor / proline dehydrogenase / delta 1-pyrroline-5-carboxylate dehydrogenase: putA.
L-Aspartate <=> Oxaloacetate. L-Aspartate + 2-Oxoglutarate <=> Oxaloacetate + L-Glutamate (R00355, EC 2.6.1.1). Catalysed by aspartate aminotransferase: aspB (CFF04554_0900).
L-Asparagine => L-Aspartate. L-Asparagine + H2O <=> L-Aspartate + Ammonia (R00485, EC 3.5.1.1). Catalysed by L-asparaginase: ansB (CFF04554_1014).
L-Aspartate => Fumarate. L-Aspartate <=> Fumarate + Ammonia (R00490, EC 4.3.1.1). Catalysed by aspartate ammonia-lyase: aspA (CFF04554_1645).
L-Aspartate <=> L-Asparagine. ATP + L-Aspartate + L-Glutamine + H2O <=> AMP + Diphosphate + L-Asparagine + L-Glutamate (R00578, EC 6.3.5.4). Catalysed by asparagine synthase (glutamine-hydrolysing): CFF04554_1613, CFF04554_1619.
L-Aspartate => N6-(1,2-Dicarboxyethyl)-AMP. GTP + IMP + L-Aspartate <=> GDP + Orthophosphate + N6-(1,2-Dicarboxyethyl)-AMP (R01135, EC 6.3.4.4). Catalysed by adenylosuccinate synthase: purA (CFF04554_0369).
N6-(1,2-Dicarboxyethyl)-AMP => Fumarate. N6-(1,2-Dicarboxyethyl)-AMP <=> Fumarate + AMP (R01083, EC 4.3.2.2). Catalysed by adenylosuccinate lyase: purB (CFF04554_1810).
L-Aspartate => N-Carbamoyl-L-aspartate. Carbamoyl phosphate + L-Aspartate <=> Orthophosphate + N-Carbamoyl-L-aspartate (R01397, EC 2.1.3.2). Catalysed by aspartate carbamoyltransferase catalytic subunit: pyrB (CFF04554_1490).
L-Aspartate => N-(L-Arginino)succinate. ATP + L-Citrulline + L-Aspartate <=> AMP + Diphosphate + N-(L-Arginino)succinate (R01954, EC 6.3.4.5). Catalysed by argininosuccinate synthase: argG (CFF04554_0848).
N-(L-Arginino)succinate => Fumarate. N-(L-Arginino)succinate <=> Fumarate + L-Arginine (R01086, EC 4.3.2.1). Catalysed by argininosuccinate lyase: argH (CFF04554_1321).
